Path2Models BMID000000140231: Nicotinate and nicotinamide metabolism
Organism: Mycoplasma hyopneumoniae (strain 7448)
18 reactions and 10 genes.
The model assigns no subsystems; reactions are grouped by the KEGG pathway of their KEGG reaction, so a group may be only a fragment of its pathway. Arrows are two-way because the pipeline did not curate directions.

1. L-aspartate:oxygen oxidoreductase, EC 1.4.3.16
   H(+) + hydrogen peroxide + Iminoaspartate <-> dioxygen + L-aspartate(1-)  (intracellular)

2. glycerone phosphate:iminosuccinate alkyltransferase (cyclizing), EC 2.5.1.72
   Iminoaspartate + glycerone phosphate <-> 2 H2O + quinolinate(2-) + phosphate  (intracellular)

3. Nicotinate-nucleotide:pyrophosphate phosphoribosyltransferase (carboxylating), EC 2.4.2.19
   2 H(+) + 5-phosphoribosyl diphosphate + quinolinate(2-) <-> diphosphate(3-) + CO(2) + nicotinate beta-D-ribonucleotide  (intracellular)

4. Nicotinate D-ribonucleotide phosphohydrolase, EC 3.1.3.5
   nicotinate beta-D-ribonucleotide + H2O <-> beta-D-ribosylnicotinate + phosphate  (intracellular)
   Genes: MHP7448_0630

5. Nicotinate D-ribonucleoside:orthophosphate ribosyltransferase, EC 2.4.2.1
   H(+) + nicotinate + alpha-D-ribose 1-phosphate(2-) <-> beta-D-ribosylnicotinate + phosphate  (intracellular)
   Genes: MHP7448_0084

6. ATP:nicotinamide-nucleotide adenylyltransferase, EC 2.7.7.1, 2.7.7.18
   H(+) + nicotinate beta-D-ribonucleotide + ATP <-> diphosphate(3-) + deamido-NAD(2-)  (intracellular)
   Genes: MHP7448_0476 or MetaCyc_GHZR_497_MONOMER

7. deamido-NAD+:ammonia ligase (AMP-forming), EC 6.3.1.5, 6.3.5.1
   H(+) + diphosphate(3-) + AMP + NAD(+) <-> NH4(+) + ATP + deamido-NAD(2-)  (intracellular)
   Genes: MHP7448_0473 or MetaCyc_GHZR_494_MONOMER

8. Deamido-NAD+:L-glutamine amido-ligase (AMP-forming), EC 6.3.1.5, 6.3.5.1
   H2O + ATP + deamido-NAD(2-) + L-glutamine zwitterion <-> H(+) + diphosphate(3-) + AMP + NAD(+) + L-glutamate  (intracellular)
   Genes: MHP7448_0473 or MetaCyc_GHZR_494_MONOMER

9. ATP:nicotinamide-nucleotide adenylyltransferase, EC 2.7.7.1, 2.7.7.18
   H(+) + ATP + beta-nicotinamide D-ribonucleotide <-> diphosphate(3-) + NAD(+)  (intracellular)
   Genes: MHP7448_0476

10. NAD nucleosidase, mitochondrial, EC 3.2.2.5, 3.2.2.6, 3.5.1.-
   H2O + NAD(+) <-> H(+) + nicotinamide + ADP-D-ribose  (intracellular)

11. N-Ribosylnicotinamide:orthophosphate ribosyltransferase, EC 2.4.2.1
   H(+) + nicotinamide + alpha-D-ribose 1-phosphate(2-) <-> beta-nicotinamide D-riboside + phosphate  (intracellular)
   Genes: MHP7448_0084

12. Nicotinamide ribonucleotide phosphohydrolase, EC 3.1.3.5
   H2O + beta-nicotinamide D-ribonucleotide <-> beta-nicotinamide D-riboside + phosphate  (intracellular)
   Genes: MHP7448_0630 or MetaCyc_GHZR_653_MONOMER

13. Nicotinamide amidohydrolase, EC 3.5.1.19
   H2O + nicotinamide <-> NH4(+) + nicotinate  (intracellular)
   Genes: MetaCyc_GHZR_28_MONOMER

14. Nicotinate D-ribonucleotide:diphosphate phosphoribosyltransferase, EC 2.4.2.11
   H(+) + nicotinate + 5-phosphoribosyl diphosphate <-> diphosphate(3-) + nicotinate beta-D-ribonucleotide  (intracellular)
   Genes: MHP7448_0394 or MetaCyc_GHZR_412_MONOMER

15. Nicotinamide-D-ribonucleotide amidohydrolase, EC 3.5.1.42
   H2O + beta-nicotinamide D-ribonucleotide <-> NH4(+) + nicotinate beta-D-ribonucleotide  (intracellular)

16. Nicotinamide D-ribonucleotide phosphoribohydrolase, EC 3.2.2.14
   H2O + beta-nicotinamide D-ribonucleotide <-> H(+) + nicotinamide + D-ribose 5-phosphate  (intracellular)

17. NAD+ phosphohydrolase, EC 3.6.1.22, 3.6.1.9, 6.5.1.2
   H2O + NAD(+) <-> 2 H(+) + AMP + beta-nicotinamide D-ribonucleotide  (intracellular)
   Genes: MetaCyc_GHZR_653_MONOMER

18. NADP+ 2'-phosphohydrolase, EC 3.1.3.-
   H2O + NADP(+) <-> NAD(+) + phosphate  (intracellular)

Genes: MHP7448_0630, MHP7448_0084, MHP7448_0476, MetaCyc_GHZR_497_MONOMER, MHP7448_0473, MetaCyc_GHZR_494_MONOMER, MHP7448_0394, MetaCyc_GHZR_412_MONOMER, MetaCyc_GHZR_653_MONOMER, MetaCyc_GHZR_28_MONOMER